One subsystem of AGORA2 Escherichia coli 97 0264, a genome-scale metabolic model of Escherichia coli 97 0264, version 2.01: 11 reactions and 24 genes.

1. Alanyl Aminopeptidase (Cys-Gly), EC 3.4.11.1, 3.4.11.2, 3.4.11.23, 3.4.13.-, 3.4.13.18
   L-cysteinylglycine + H2O → L-cysteine + Glycine  (cytosol)
   Genes: (WP_001018194.1 or EC970264_RS24845) or EC970264_RS12150 or EC970264_RS01340 or EC970264_RS09095 or EC970264_RS23380 or EC970264_RS09845 or (WP_000133582.1 or EC970264_RS00675) or (EC970264_RS25290 or EC970264_RS09845)

2. Gamma-Glutamylcysteine Synthetase, EC 6.3.2.2
   ATP + L-cysteine + L-glutamate → ADP + gamma-L-Glutamyl-L-cysteine + H+ + phosphate  (cytosol)
   Genes: EC970264_RS21440 or WP_000611802.1 or WP_001130622.1

3. Glutathione Synthetase, EC 6.3.2.3
   ATP + gamma-L-Glutamyl-L-cysteine + Glycine → ADP + Reduced glutathione + H+ + phosphate  (cytosol)
   Genes: WP_000593273.1 or EC970264_RS20055

4. Glutathione: 15-HPETE oxidoreductase
   15(S)-HPETE(1-) + 2 Reduced glutathione ⇌ Oxidized glutathione + H2O + (15S)-15-Hydroxy-5,8,11-cis-13-trans-eicosatetraenoate  (cytosol)
   Genes: WP_001154187.1 or EC970264_RS05100

5. glutathione disulfide reductase, EC 1.8.1.7
   2 Reduced glutathione + NADP+ ⇌ Oxidized glutathione + H+ + NADPH  (cytosol)
   Genes: EC970264_RS16715 or WP_000160808.1

6. Glutathione Peroxidase, EC 1.11.1.9
   2 Reduced glutathione + Hydrogen peroxide → Oxidized glutathione + 2 H2O  (cytosol)
   Genes: (EC970264_RS05100 or WP_001154187.1) or (EC970264_RS05100 or WP_001154187.1)

7. 5-Oxoproline Amidohydrolase (ATP-Hydrolysing) (Ir), EC 3.5.2.9
   5-oxoprolinate + ATP + 2 H2O → ADP + L-glutamate + H+ + phosphate  (cytosol)
   Genes: WP_000105566.1 or EC970264_RS20110

8. (5-Glutamyl)-peptide:amino-acid 5-glutamyltransferase, EC 2.3.2.2
   L-3-Cyanoalanine + L-glutamate + H+ ⇌ gamma-Glutamyl-beta-cyanoalanine + H2O  (cytosol)
   Genes: WP_000595084.1 or EC970264_RS16995

9. (5-Glutamyl)-peptide:amino-acid 5-glutamyltransferase, EC 2.3.2.2
   L-3-Cyanoalanine + L-glutamate + 2 H+ → gamma-Glutamyl-3-aminopropiononitrile + CO2 + H2O  (cytosol)
   Genes: WP_000595084.1 or EC970264_RS16995

10. Gamma-glutamyltransferase, EC 2.3.2.2
   L-cysteinylglycine + L-glutamate → Reduced glutathione + H2O  (cytosol)
   Genes: EC970264_RS16995 or WP_000595084.1

11. trypanothione:hydroperoxide oxidoreductase
   N1,N8-Bis(glutathionyl)spermidine + Hydroperoxide ⇌ H2O + ROH + Trypanothione disulfide  (cytosol)
   Genes: WP_001068682.1

Subsystem: Glutathione metabolism